Pathway: Porphyrin metabolism - Blattabacterium sp. (Blaberus giganteus)
KEGG pathway bbg00860
Organism: Blattabacterium sp. (Blaberus giganteus) (Prokaryotes > Bacteria > Bacteroidota > Blattabacterium)
Projected from a reference pathway through KEGG orthologs, so not all of it need apply to this organism.
Class: Metabolism > Metabolism of cofactors and vitamins

[Reactions]
* L-Glutamate => L-Glutamyl-tRNA(Glu). tRNA(Glu) + L-Glutamate + ATP <=> L-Glutamyl-tRNA(Glu) + Diphosphate + AMP (R05578, EC 6.1.1.17). Catalysed by glutamyl-tRNA synthetase: gltX (BGIGA_298).
* Hydroxymethylbilane => Uroporphyrinogen III. Hydroxymethylbilane <=> Uroporphyrinogen III + H2O (R03165, EC 4.2.1.75). Catalysed by uroporphyrinogen-III synthase: hemD (BGIGA_343).
